Path2Models BMID000000141543: Dioxin degradation
Organism: Pelodictyon luteolum (strain DSM 273)
2 reactions and 2 genes.
The model assigns no subsystems; reactions are grouped by the KEGG pathway of their KEGG reaction, so a group may be only a fragment of its pathway. Arrows are two-way because the pipeline did not curate directions.

1. 4-Oxalocrotonate carboxy-lyase, EC 4.1.1.77
   H(+) + (3E)-2-oxohex-3-enedioate <-> CO(2) + 2-Hydroxy-2,4-pentadienoate  (intracellular)

2. acetaldehyde:NAD+ oxidoreductase (CoA-acetylating), EC 1.2.1.10
   H(+) + NADH(2-) + acetyl-CoA(4-) <-> CoA + acetaldehyde + NAD(+)  (intracellular)
   Genes: MetaCyc_GHDM_310_MONOMER or MetaCyc_GHDM_363_MONOMER

Genes: MetaCyc_GHDM_310_MONOMER, MetaCyc_GHDM_363_MONOMER